AGORA 1.03 Bacteroides sp. 4_3_47FAA: Terpenoid backbone biosynthesis
Organism: Bacteroides sp. 4_3_47FAA
10 reactions and 8 genes.

1. 1-deoxy-D-xylulose 5-phosphate synthase, EC 2.2.1.7
   Glyceraldehyde 3-phosphate + H+ + pyruvate → CO2 + 1-deoxy-D-xylulose 5-phosphate  (cytosol)
   Genes: 457394.3.peg.2723 or 457394.3.peg.3831

2. 1-deoxy-D-xylulose reductoisomerase, reversible
   1-deoxy-D-xylulose 5-phosphate + H+ + NADPH ⇌ 2-C-methyl-D-erythritol 4-phosphate + NADP+  (cytosol)
   Genes: 457394.3.peg.4126

3. 2-C-methyl-D-erythritol 4-phosphate cytidylyltransferase, EC 2.7.7.60
   2-C-methyl-D-erythritol 4-phosphate + CTP + H+ → 4-(cytidine 5-diphospho)-2-C-methyl-D-erythritol + Diphosphate  (cytosol)
   Genes: 457394.3.peg.1643

4. 4-(cytidine 5-diphospho)-2-C-methyl-D-erythritol kinase, EC 2.7.1.148
   4-(cytidine 5-diphospho)-2-C-methyl-D-erythritol + ATP → 2-phospho-4-(cytidine 5-diphospho)-2-C-methyl-D-erythritol + ADP + H+  (cytosol)
   Genes: 457394.3.peg.1128

5. 2-C-methyl-D-erythritol 2,4-cyclodiphosphate synthase, EC 4.6.1.12
   2-phospho-4-(cytidine 5-diphospho)-2-C-methyl-D-erythritol → 2-C-methyl-D-erythritol 2,4-cyclodiphosphate + CMP  (cytosol)
   Genes: 457394.3.peg.4140

6. 2C-methyl-D-erythritol 2,4 cyclodiphosphate dehydratase
   2-C-methyl-D-erythritol 2,4-cyclodiphosphate + NADH → 1-hydroxy-2-methyl-2-(E)-butenyl 4-diphosphate + H2O + NAD+  (cytosol)
   Genes: 457394.3.peg.21

7. 1-hydroxy-2-methyl-2-(E)-butenyl 4-diphosphate reductase (dmpp), EC 1.17.1.2
   1-hydroxy-2-methyl-2-(E)-butenyl 4-diphosphate + H+ + NADH → Dimethylallyl diphosphate + H2O + NAD+  (cytosol)
   Genes: 457394.3.peg.2098

8. 4-hydroxy-3-methylbut-2-enyl diphosphate reductase (NADP), reversible
   1-hydroxy-2-methyl-2-(E)-butenyl 4-diphosphate + H+ + NADPH ⇌ Dimethylallyl diphosphate + H2O + NADP+  (cytosol)
   Genes: 457394.3.peg.2098

9. 1-hydroxy-2-methyl-2-(E)-butenyl 4-diphosphate reductase (ipdp), EC 1.17.1.2
   1-hydroxy-2-methyl-2-(E)-butenyl 4-diphosphate + H+ + NADH → H2O + Isopentenyl diphosphate + NAD+  (cytosol)
   Genes: 457394.3.peg.2098

10. isopentenyl-diphosphateNAD(P)+ oxidoreductase
   1-hydroxy-2-methyl-2-(E)-butenyl 4-diphosphate + H+ + NADPH → H2O + Isopentenyl diphosphate + NADP+  (cytosol)
   Genes: 457394.3.peg.2098

Genes: 457394.3.peg.1128, 457394.3.peg.2098, 457394.3.peg.4126, 457394.3.peg.2723, 457394.3.peg.3831, 457394.3.peg.21, 457394.3.peg.4140, 457394.3.peg.1643